Pathway: Valine, leucine and isoleucine biosynthesis - Bifidobacterium breve 689b
KEGG pathway bbrv00290
Organism: Bifidobacterium breve 689b (Prokaryotes > Bacteria > Actinomycetota > Bifidobacterium)
The steps and any description are KEGG's general ones. This genome's genes are matched to them by orthology.
Class: Metabolism > Amino acid metabolism

Valine/isoleucine biosynthesis, pyruvate => valine / 2-oxobutanoate => isoleucine (module M00019, complete in this genome):
(1) Pyruvate => (S)-2-Acetolactate. (S)-2-Acetolactate + CO2 <=> 2 Pyruvate (R00226, EC 2.2.1.6). Catalysed by acetolactate synthase I/II/III large subunit: B689b_0387; acetolactate synthase I/III small subunit: B689b_0386.
(2) (S)-2-Acetolactate <=> 3-Hydroxy-3-methyl-2-oxobutanoic acid (R05071, EC 1.1.1.86). Catalysed by ketol-acid reductoisomerase: B689b_0095, B689b_0096.
(3) 3-Hydroxy-3-methyl-2-oxobutanoic acid <=> (R)-2,3-Dihydroxy-3-methylbutanoate. (R)-2,3-Dihydroxy-3-methylbutanoate + NADP+ <=> 3-Hydroxy-3-methyl-2-oxobutanoic acid + NADPH + H+ (R04440, EC 1.1.1.86). Catalysed by ketol-acid reductoisomerase: B689b_0095, B689b_0096.
Alternative to steps 2-3: (S)-2-Acetolactate => (R)-2,3-Dihydroxy-3-methylbutanoate. (R)-2,3-Dihydroxy-3-methylbutanoate + NADP+ <=> (S)-2-Acetolactate + NADPH + H+ (R04439, EC 1.1.1.86). Catalysed by ketol-acid reductoisomerase: B689b_0095, B689b_0096.
(4) (R)-2,3-Dihydroxy-3-methylbutanoate => 3-Methyl-2-oxobutanoic acid. (R)-2,3-Dihydroxy-3-methylbutanoate <=> 3-Methyl-2-oxobutanoic acid + H2O (R04441, EC 4.2.1.9). Catalysed by dihydroxy-acid dehydratase: B689b_1420.
(5) 3-Methyl-2-oxobutanoic acid => L-Valine. L-Valine + 2-Oxoglutarate <=> 3-Methyl-2-oxobutanoic acid + L-Glutamate (R01214, EC 2.6.1.42). Catalysed by branched-chain amino acid aminotransferase: B689b_0938.
(6) New starting compound: 2-Oxobutanoate => (S)-2-Aceto-2-hydroxybutanoate. Pyruvate + 2-Oxobutanoate <=> (S)-2-Aceto-2-hydroxybutanoate + CO2 (R08648, EC 2.2.1.6). Catalysed by acetolactate synthase I/II/III large subunit: B689b_0387; acetolactate synthase I/III small subunit: B689b_0386.
(7) (S)-2-Aceto-2-hydroxybutanoate <=> (R)-3-Hydroxy-3-methyl-2-oxopentanoate (R05069, EC 1.1.1.86). Catalysed by ketol-acid reductoisomerase: B689b_0095, B689b_0096.
(8) (R)-3-Hydroxy-3-methyl-2-oxopentanoate <=> (R)-2,3-Dihydroxy-3-methylpentanoate. (R)-2,3-Dihydroxy-3-methylpentanoate + NADP+ <=> (R)-3-Hydroxy-3-methyl-2-oxopentanoate + NADPH + H+ (R05068, EC 1.1.1.86). Catalysed by ketol-acid reductoisomerase: B689b_0095, B689b_0096.
(9) (R)-2,3-Dihydroxy-3-methylpentanoate => (S)-3-Methyl-2-oxopentanoic acid. (R)-2,3-Dihydroxy-3-methylpentanoate <=> (S)-3-Methyl-2-oxopentanoic acid + H2O (R05070, EC 4.2.1.9). Catalysed by dihydroxy-acid dehydratase: B689b_1420.
(10) (S)-3-Methyl-2-oxopentanoic acid => L-Isoleucine. L-Isoleucine + 2-Oxoglutarate <=> (S)-3-Methyl-2-oxopentanoic acid + L-Glutamate (R02199, EC 2.6.1.42). Catalysed by branched-chain amino acid aminotransferase: B689b_0938.

Leucine biosynthesis, 2-oxoisovalerate => 2-oxoisocaproate (module M00432, complete in this genome):
(1) 3-Methyl-2-oxobutanoic acid + Acetyl-CoA => alpha-Isopropylmalate. alpha-Isopropylmalate + CoA <=> Acetyl-CoA + 3-Methyl-2-oxobutanoic acid + H2O (R01213, EC 2.3.3.13). Catalysed by 2-isopropylmalate synthase: B689b_0154.
(2) alpha-Isopropylmalate <=> (2R,3S)-3-Isopropylmalate. alpha-Isopropylmalate <=> 2-Isopropylmaleate + H2O (R03968, EC 4.2.1.33). Catalysed by 3-isopropylmalate/(R)-2-methylmalate dehydratase large subunit: B689b_1798; 3-isopropylmalate/(R)-2-methylmalate dehydratase small subunit: B689b_1797. Then: (2R,3S)-3-Isopropylmalate <=> 2-Isopropylmaleate + H2O (R04001, EC 4.2.1.33). Catalysed by 3-isopropylmalate/(R)-2-methylmalate dehydratase large subunit: B689b_1798; 3-isopropylmalate/(R)-2-methylmalate dehydratase small subunit: B689b_1797.
(3) (2R,3S)-3-Isopropylmalate => 4-Methyl-2-oxopentanoate. (2R,3S)-3-Isopropylmalate + NAD+ <=> (2S)-2-Isopropyl-3-oxosuccinate + NADH + H+ (R04426, EC 1.1.1.85). Catalysed by 3-isopropylmalate dehydrogenase: B689b_0463. Then: 4-Methyl-2-oxopentanoate + CO2 <=> (2S)-2-Isopropyl-3-oxosuccinate (R01652). Non-enzymatic.

Isoleucine biosynthesis, pyruvate => 2-oxobutanoate (module M00535, partly present):
(1) Pyruvate => (R)-2-Methylmalate. Reaction R07399. No gene is listed for this step.
(2) (R)-2-Methylmalate => 2-Methylmaleate. (R)-2-Methylmalate <=> 2-Methylmaleate + H2O (R03896, EC 4.2.1.35). Catalysed by 3-isopropylmalate/(R)-2-methylmalate dehydratase large subunit: B689b_1798; 3-isopropylmalate/(R)-2-methylmalate dehydratase small subunit: B689b_1797.
(3) 2-Methylmaleate => D-erythro-3-Methylmalate. 2-Methylmaleate + H2O <=> D-erythro-3-Methylmalate (R03898, EC 4.2.1.35). Catalysed by 3-isopropylmalate/(R)-2-methylmalate dehydratase large subunit: B689b_1798; 3-isopropylmalate/(R)-2-methylmalate dehydratase small subunit: B689b_1797.
(4) D-erythro-3-Methylmalate => 2-Oxobutanoate. 2-Oxobutanoate + CO2 + NADH + H+ <=> D-erythro-3-Methylmalate + NAD+ (R00994, EC 1.1.1.85). Catalysed by 3-isopropylmalate dehydrogenase: B689b_0463.

Further reactions:
L-Threonine => 2-Oxobutanoate. L-Threonine <=> 2-Oxobutanoate + Ammonia (R00996, EC 4.3.1.19). Catalysed by threonine dehydratase: B689b_1887.
3-Methyl-2-oxobutanoic acid <=> L-Valine. L-Valine + Pyruvate <=> 3-Methyl-2-oxobutanoic acid + L-Alanine (R01215, EC 2.6.1.66). Catalysed by alanine-synthesizing transaminase: B689b_1015.
L-Leucine <=> 4-Methyl-2-oxopentanoate. L-Leucine + 2-Oxoglutarate <=> 4-Methyl-2-oxopentanoate + L-Glutamate (R01090, EC 2.6.1.42). Catalysed by branched-chain amino acid aminotransferase: B689b_0938.

Compounds on the reference map, across all species:
Pyruvate; Acetyl-CoA; 2-Oxobutanoate; L-Leucine; 3-Methyl-2-oxobutanoic acid; L-Valine; L-Threonine; 4-Methyl-2-oxopentanoate; L-Isoleucine; (S)-3-Methyl-2-oxopentanoic acid; 2-Methylmaleate; alpha-Isopropylmalate; (R)-2-Methylmalate; 2-Isopropylmaleate; 3-Hydroxy-3-methyl-2-oxobutanoic acid; (2S)-2-Isopropyl-3-oxosuccinate; (R)-2,3-Dihydroxy-3-methylbutanoate; (2R,3S)-3-Isopropylmalate; (S)-2-Aceto-2-hydroxybutanoate; (R)-2,3-Dihydroxy-3-methylpentanoate; (S)-2-Acetolactate; D-erythro-3-Methylmalate; (R)-3-Hydroxy-3-methyl-2-oxopentanoate

Modules complete in this genome:
Valine/isoleucine biosynthesis, pyruvate => valine / 2-oxobutanoate => isoleucine (M00019)
Isoleucine biosynthesis, threonine => 2-oxobutanoate => isoleucine (M00570)
Leucine biosynthesis, 2-oxoisovalerate => 2-oxoisocaproate (M00432)

Related pathways:
Glycine, serine and threonine metabolism; Valine, leucine and isoleucine degradation; Pyruvate metabolism
